thioredoxin pathway in an organism or community that the file does not name
Subsystem of PJ (cumbof/muODE), a genome-scale metabolic model of an organism or community that the file does not name. It holds 3 reactions and 1 gene.

1. NADPH:oxidized-thioredoxin oxidoreductase, EC 1.8.1.9
   H+ + NADPH + trdox → NADP + trdrd  (cytosol)
   Genes: CP102285_1_2127

2. L-cysteine,glutathione:NADP+ oxidoreductase (disulfide-forming), EC 1.8.1.9
   NADPH + S-Glutathionyl-L-cysteine → GSH + NADP + L-Cysteine  (cytosol)
   Genes: CP102285_1_2127

3. methaneselenol:NADP+ oxidoreductase, EC 1.8.1.9
   2 H+ + 2 NADPH + Methylselenic acid → 2 H2O + 2 NADP + Methaneselenol  (cytosol)
   Genes: CP102285_1_2127